Pathway: D-Amino acid metabolism - Clostridium sp. LQ25
KEGG pathway clol00470
Organism: Clostridium sp. LQ25 (Prokaryotes > Bacteria > Clostridia > Clostridium)
Genes are placed on KEGG's reference pathway by orthology. The organism may not use every step.
Only part of this genome's gene assignments is listed here.
Class: Metabolism > Metabolism of other amino acids

[Reactions]
- L-Alanine <=> D-Alanine (R00401, EC 5.1.1.1). Catalysed by alanine racemase: alr (ONV75_04485).
- D-Alanine => O-D-Alanyl-poly(ribitol phosphate). ATP + D-Alanine + Poly(ribitol phosphate) <=> AMP + Diphosphate + O-D-Alanyl-poly(ribitol phosphate) (R02718, EC 6.1.1.13). Catalysed by D-alanine--poly(phosphoribitol) ligase subunit 1: dltA (ONV75_03385); D-alanine--poly(phosphoribitol) ligase subunit 2: dltC (ONV75_03395).
- D-Glutamate => UDP-N-acetylmuramoyl-L-alanyl-D-glutamate. ATP + UDP-N-acetylmuramoyl-L-alanine + D-Glutamate <=> ADP + Orthophosphate + UDP-N-acetylmuramoyl-L-alanyl-D-glutamate (R02783, EC 6.3.2.9). Catalysed by UDP-N-acetylmuramoylalanine--D-glutamate ligase: murD (ONV75_00740).
- L-Glutamate <=> D-Glutamate (R00260, EC 5.1.1.3). Catalysed by glutamate racemase: murI (ONV75_00240).
- LL-2,6-Diaminoheptanedioate <=> meso-2,6-Diaminoheptanedioate (R02735, EC 5.1.1.7). Catalysed by diaminopimelate epimerase: dapF (ONV75_11725).
- meso-2,6-Diaminoheptanedioate => L-Lysine. meso-2,6-Diaminoheptanedioate <=> L-Lysine + CO2 (R00451, EC 4.1.1.20). Catalysed by diaminopimelate decarboxylase: lysA (ONV75_15965).
